beta-Alanine metabolism - Pseudonocardia sp. HH130629-09
KEGG pathway pseh00410
Organism: Pseudonocardia sp. HH130629-09 (Prokaryotes > Bacteria > Actinomycetota > Pseudonocardia)
Projected from a reference pathway through KEGG orthologs, so not all of it need apply to this organism.
Class: Metabolism > Metabolism of other amino acids

Reactions:
- Propanoyl-CoA <=> Propenoyl-CoA. Propanoyl-CoA + Oxygen <=> Propenoyl-CoA + Hydrogen peroxide (R12356, EC 1.3.3.6). Catalysed by acyl-CoA oxidase: XF36_25955.
- Propenoyl-CoA <=> 3-Hydroxypropionyl-CoA. 3-Hydroxypropionyl-CoA <=> Propenoyl-CoA + H2O (R03045, EC 4.2.1.17). Catalysed by enoyl-CoA hydratase: XF36_04540, XF36_00740, XF36_19155; 3-hydroxyacyl-CoA dehydrogenase / enoyl-CoA hydratase / 3-hydroxybutyryl-CoA epimerase: XF36_22005.
- 3-Oxopropanoate => Acetyl-CoA. 3-Oxopropanoate + CoA + NAD+ <=> Acetyl-CoA + CO2 + NADH + H+ (R00705, EC 1.2.1.18, 1.2.1.27). Catalysed by malonate-semialdehyde dehydrogenase (acetylating) / methylmalonate-semialdehyde dehydrogenase: XF36_11390, XF36_04520.
- 3-Oxopropanoate => Acetyl-CoA. 3-Oxopropanoate + CoA + NADP+ <=> Acetyl-CoA + CO2 + NADPH + H+ (R00706, EC 1.2.1.18). Catalysed by malonate-semialdehyde dehydrogenase (acetylating) / methylmalonate-semialdehyde dehydrogenase: XF36_11390, XF36_04520.
- beta-Alanine <=> 3-Oxopropanoate. beta-Alanine + 2-Oxoglutarate <=> 3-Oxopropanoate + L-Glutamate (R00908, EC 2.6.1.19). Catalysed by 4-aminobutyrate aminotransferase: XF36_20200.
- beta-Alanine => Pantothenate. ATP + (R)-Pantoate + beta-Alanine <=> AMP + Diphosphate + Pantothenate (R02473, EC 6.3.2.1). Catalysed by pantoate--beta-alanine ligase: XF36_26265.
- L-Aspartate => beta-Alanine. L-Aspartate <=> beta-Alanine + CO2 (R00489, EC 4.1.1.11, 4.1.1.15). Catalysed by aspartate 1-decarboxylase: XF36_26270, XF36_12540, XF36_13505, XF36_13595; glutamate decarboxylase: XF36_09185.
- 3-Aminopropanal => beta-Alanine. 3-Aminopropanal + NAD+ + H2O <=> beta-Alanine + NADH + H+ (R00904, EC 1.2.1.3). Catalysed by aldehyde dehydrogenase (NAD+): XF36_03390, XF36_18570, XF36_23890, XF36_16195, XF36_16230, XF36_02715, XF36_26535.
- 4-Aminobutyraldehyde => 4-Aminobutanoate. 4-Aminobutyraldehyde + NAD+ + H2O <=> 4-Aminobutanoate + NADH + H+ (R02549, EC 1.2.1.3). Catalysed by aldehyde dehydrogenase (NAD+): XF36_03390, XF36_18570, XF36_23890, XF36_16195, XF36_16230, XF36_02715, XF36_26535.
